Pyruvate metabolism in Roseburia sp. CAG:471 (metagenomic species pangenome msp_0733)
Subsystem of Gut microbiome atlas model msp_0733, a genome-scale metabolic model of Roseburia sp. CAG:471 (metagenomic species pangenome msp_0733). It holds 10 reactions.
The model file names no subsystems; reactions are grouped by the subsystem or pathway that their identifiers have in BiGG, VMH, KEGG or MetaCyc, so a group may be only a fragment of its pathway.

reaction | equation | compartment | EC | gene rule | PMID
ATP:pyruvate,orthophosphate phosphotransferase | PPi + AMP + Phosphoenolpyruvate => ATP + Phosphate + Pyruvate + H+ | cytosol | 2.7.9.1 | - | -
Acetyl-CoA:formate C-acetyltransferase | CoA + Pyruvate => Acetyl-CoA + Formate | cytosol | 2.3.1.54 | - | -
Acetyl-CoA hydrolase | H2O + Acetyl-CoA => CoA + Acetate + H+ | cytosol | 3.1.2.1 | - | -
(S)-Malate:NADP+ oxidoreductase(oxaloacetate-decarboxylating) | NAD + L-Malate <=> NADH + CO2 + Pyruvate | cytosol | 1.1.1.38, 1.1.1.39, 1.1.1.40, 4.1.1.3 | - | -
(S)-Malate:NADP+ oxidoreductase(oxaloacetate-decarboxylating) | NADP + L-Malate <=> NADPH + CO2 + Pyruvate | cytosol | 1.1.1.38, 1.1.1.39, 1.1.1.40, 4.1.1.3 | - | -
(R)-Lactate:NAD+ oxidoreductase | NADH + Pyruvate + H+ => NAD + D-Lactate | cytosol | 1.1.1.28 | - | -
Oxaloacetate carboxy-lyase | Oxaloacetate + H+ => CO2 + Pyruvate | cytosol | 4.1.1.3 | - | -
Acetyl phosphate phosphohydrolase | H2O + Acetylphosphate => Phosphate + Acetate + 2 H+ | cytosol | 3.6.1.7 | - | -
S-(2-Hydroxyacyl)glutathione hydrolase | H2O + (R)-S-Lactoylglutathione => GSH + H+ + D-Lactate | cytosol | 3.1.2.6 | - | -
NTP:pyruvate O2-phosphotransferase | Phosphoenolpyruvate + NDP => Pyruvate + NTP | cytosol | 2.7.1.40 | - | -